Biosynthesis of nucleotide sugars - Campylobacter jejuni subsp. jejuni 00-2538
KEGG pathway cjeu01250
Organism: Campylobacter jejuni subsp. jejuni 00-2538 (Prokaryotes > Bacteria > Campylobacterota > Campylobacter)
Derived from the reference map by orthology, which does not show that the pathway is active here.
Class: Pathway map

UDP-MurNAc biosynthesis, Fru-6P => UDP-MurNAc (module M00995, complete in this genome)
1. D-Fructose 6-phosphate => D-Glucosamine 6-phosphate. L-Glutamine + D-Fructose 6-phosphate <=> L-Glutamate + D-Glucosamine 6-phosphate (R00768, EC 2.6.1.16). Catalysed by glutamine---fructose-6-phosphate transaminase (isomerizing): N565_01402.
2. D-Glucosamine 6-phosphate => alpha-D-Glucosamine 1-phosphate. alpha-D-Glucosamine 1-phosphate <=> D-Glucosamine 6-phosphate (R02060, EC 5.4.2.10). Catalysed by phosphoglucosamine mutase: glmM (N565_00393).
3. alpha-D-Glucosamine 1-phosphate => N-Acetyl-alpha-D-glucosamine 1-phosphate. Acetyl-CoA + alpha-D-Glucosamine 1-phosphate <=> CoA + N-Acetyl-alpha-D-glucosamine 1-phosphate (R05332, EC 2.3.1.157). Catalysed by bifunctional UDP-N-acetylglucosamine pyrophosphorylase / glucosamine-1-phosphate N-acetyltransferase: glmU (N565_00842).
4. N-Acetyl-alpha-D-glucosamine 1-phosphate => UDP-N-acetyl-alpha-D-glucosamine. UTP + N-Acetyl-alpha-D-glucosamine 1-phosphate <=> Diphosphate + UDP-N-acetyl-alpha-D-glucosamine (R00416, EC 2.7.7.23). Catalysed by bifunctional UDP-N-acetylglucosamine pyrophosphorylase / glucosamine-1-phosphate N-acetyltransferase: glmU.
5. UDP-N-acetyl-alpha-D-glucosamine => UDP-N-acetyl-3-(1-carboxyvinyl)-D-glucosamine. Phosphoenolpyruvate + UDP-N-acetyl-alpha-D-glucosamine <=> UDP-N-acetyl-3-(1-carboxyvinyl)-D-glucosamine + Orthophosphate (R00660, EC 2.5.1.7). Catalysed by UDP-N-acetylglucosamine 1-carboxyvinyltransferase: N565_00877.
6. UDP-N-acetyl-3-(1-carboxyvinyl)-D-glucosamine => UDP-N-acetylmuramate. UDP-N-acetylmuramate + NAD+ <=> UDP-N-acetyl-3-(1-carboxyvinyl)-D-glucosamine + NADH + H+ (R03191, EC 1.3.1.98). Catalysed by UDP-N-acetylmuramate dehydrogenase: murB (N565_01704). Alternatively: UDP-N-acetylmuramate + NADP+ <=> UDP-N-acetyl-3-(1-carboxyvinyl)-D-glucosamine + NADPH + H+ (R03192, EC 1.3.1.98). Catalysed by UDP-N-acetylmuramate dehydrogenase: murB.

CMP-Pse5Ac7Ac biosynthesis, UDP-GlcNAc => CMP-Pse5Ac7Ac (module M01007, complete in this genome)
1. UDP-N-acetyl-alpha-D-glucosamine => UDP-2-acetamido-2,6-dideoxy-beta-L-arabino-hexos-4-ulose. UDP-N-acetyl-alpha-D-glucosamine <=> UDP-2-acetamido-2,6-dideoxy-beta-L-arabino-hexos-4-ulose + H2O (R09697, EC 4.2.1.115). Catalysed by UDP-N-acetylglucosamine 4,6-dehydratase: N565_01348.
2. UDP-2-acetamido-2,6-dideoxy-beta-L-arabino-hexos-4-ulose => UDP-4-amino-4,6-dideoxy-N-acetyl-beta-L-altrosamine. UDP-4-amino-4,6-dideoxy-N-acetyl-beta-L-altrosamine + 2-Oxoglutarate <=> UDP-2-acetamido-2,6-dideoxy-beta-L-arabino-hexos-4-ulose + L-Glutamate (R09825, EC 2.6.1.92). Catalysed by UDP-4-amino-4,6-dideoxy-L-N-acetyl-beta-L-altrosamine transaminase: N565_01349.
3. UDP-4-amino-4,6-dideoxy-N-acetyl-beta-L-altrosamine => UDP-2,4-bis(acetamido)-2,4,6-trideoxy-beta-L-altropyranose. UDP-4-amino-4,6-dideoxy-N-acetyl-beta-L-altrosamine + Acetyl-CoA <=> UDP-2,4-bis(acetamido)-2,4,6-trideoxy-beta-L-altropyranose + CoA (R09842, EC 2.3.1.202). Catalysed by UDP-4-amino-4,6-dideoxy-N-acetyl-beta-L-altrosamine N-acetyltransferase: N565_01370.
4. UDP-2,4-bis(acetamido)-2,4,6-trideoxy-beta-L-altropyranose => 2,4-Bis(acetamido)-2,4,6-trideoxy-beta-L-altropyranose. UDP-2,4-bis(acetamido)-2,4,6-trideoxy-beta-L-altropyranose + H2O <=> 2,4-Bis(acetamido)-2,4,6-trideoxy-beta-L-altropyranose + UDP (R09834, EC 3.6.1.57). Catalysed by UDP-2,4-diacetamido-2,4,6-trideoxy-beta-L-altropyranose hydrolase: N565_01369.
5. 2,4-Bis(acetamido)-2,4,6-trideoxy-beta-L-altropyranose => Pseudaminic acid. 2,4-Bis(acetamido)-2,4,6-trideoxy-beta-L-altropyranose + Phosphoenolpyruvate + H2O <=> Pseudaminic acid + Orthophosphate (R09841, EC 2.5.1.97). Catalysed by pseudaminic acid synthase: N565_01374.
6. Pseudaminic acid => CMP-pseudaminic acid. Pseudaminic acid + CTP <=> CMP-pseudaminic acid + Diphosphate (R09843, EC 2.7.7.81). Catalysed by pseudaminic acid cytidylyltransferase: N565_01368.

ADP-LDmanHep biosynthesis, sedoheptulose-7P => ADP-LDmanHep (module M00064, complete in this genome)
1. Sedoheptulose 7-phosphate <=> D-glycero-beta-D-manno-Heptose 7-phosphate (R05645, EC 5.3.1.28). Catalysed by D-sedoheptulose 7-phosphate isomerase: N565_01157, N565_01461.
2. D-glycero-beta-D-manno-Heptose 7-phosphate => D-glycero-beta-D-manno-Heptose 1,7-bisphosphate. ATP + D-glycero-beta-D-manno-Heptose 7-phosphate <=> ADP + D-glycero-beta-D-manno-Heptose 1,7-bisphosphate (R05646, EC 2.7.1.167). Catalysed by D-beta-D-heptose 7-phosphate kinase / D-beta-D-heptose 1-phosphate adenosyltransferase: N565_01158.
3. D-glycero-beta-D-manno-Heptose 1,7-bisphosphate => D-glycero-beta-D-manno-Heptose 1-phosphate. D-glycero-beta-D-manno-Heptose 1,7-bisphosphate + H2O <=> D-glycero-beta-D-manno-Heptose 1-phosphate + Orthophosphate (R05647, EC 3.1.3.82). Catalysed by D-glycero-D-manno-heptose 1,7-bisphosphate phosphatase: N565_01160.
4. D-glycero-beta-D-manno-Heptose 1-phosphate => ADP-D-glycero-beta-D-manno-heptose. ATP + D-glycero-beta-D-manno-Heptose 1-phosphate <=> Diphosphate + ADP-D-glycero-beta-D-manno-heptose (R05644, EC 2.7.7.70). Catalysed by D-beta-D-heptose 7-phosphate kinase / D-beta-D-heptose 1-phosphate adenosyltransferase: N565_01158.
5. ADP-D-glycero-beta-D-manno-heptose <=> ADP-L-glycero-beta-D-manno-heptose (R05176, EC 5.1.3.20). Catalysed by ADP-L-glycero-D-manno-heptose 6-epimerase: N565_01159.

CMP-KDO biosynthesis, ribulose-5P => CMP-KDO (module M00063, complete in this genome)
1. D-Ribulose 5-phosphate => D-Arabinose 5-phosphate. D-Arabinose 5-phosphate <=> D-Ribulose 5-phosphate (R01530, EC 5.3.1.13). Catalysed by arabinose-5-phosphate isomerase: N565_01476.
2. D-Arabinose 5-phosphate => 3-Deoxy-D-manno-octulosonate 8-phosphate. 3-Deoxy-D-manno-octulosonate 8-phosphate + Orthophosphate <=> Phosphoenolpyruvate + D-Arabinose 5-phosphate + H2O (R03254, EC 2.5.1.55). Catalysed by 2-dehydro-3-deoxyphosphooctonate aldolase (KDO 8-P synthase): N565_00417.
3. 3-Deoxy-D-manno-octulosonate 8-phosphate => 3-Deoxy-D-manno-octulosonate. 3-Deoxy-D-manno-octulosonate 8-phosphate + H2O <=> 3-Deoxy-D-manno-octulosonate + Orthophosphate (R03350, EC 3.1.3.45). Catalysed by 3-deoxy-D-manno-octulosonate 8-phosphate phosphatase (KDO 8-P phosphatase): N565_00681.
4. 3-Deoxy-D-manno-octulosonate => CMP-3-deoxy-D-manno-octulosonate. CTP + 3-Deoxy-D-manno-octulosonate <=> Diphosphate + CMP-3-deoxy-D-manno-octulosonate (R03351, EC 2.7.7.38). Catalysed by 3-deoxy-manno-octulosonate cytidylyltransferase (CMP-KDO synthetase): N565_00836.

GDP-DDmanHep biosynthesis, sedoheptulose-7P => GDP-DDmanHep (module M01028, complete in this genome)
1. Sedoheptulose 7-phosphate <=> D-glycero-alpha-D-manno-Heptose 7-phosphate (R09769, EC 5.3.1.28). Catalysed by D-sedoheptulose 7-phosphate isomerase: N565_01157, N565_01461.
2. D-glycero-alpha-D-manno-Heptose 7-phosphate => D-glycero-alpha-D-manno-Heptose 1,7-bisphosphate. D-glycero-alpha-D-manno-Heptose 7-phosphate + ATP <=> D-glycero-alpha-D-manno-Heptose 1,7-bisphosphate + ADP (R09770, EC 2.7.1.168). Catalysed by D-glycero-alpha-D-manno-heptose-7-phosphate kinase: N565_01462.
3. D-glycero-alpha-D-manno-Heptose 1,7-bisphosphate => D-glycero-alpha-D-manno-Heptose 1-phosphate. D-glycero-alpha-D-manno-Heptose 1,7-bisphosphate + H2O <=> D-glycero-alpha-D-manno-Heptose 1-phosphate + Orthophosphate (R09771, EC 3.1.3.83). Catalysed by D-glycero-D-manno-heptose 1,7-bisphosphate phosphatase: N565_01160.
4. D-glycero-alpha-D-manno-Heptose 1-phosphate => GDP-D-glycero-alpha-D-manno-heptose. D-glycero-alpha-D-manno-Heptose 1-phosphate + GTP <=> GDP-D-glycero-alpha-D-manno-heptose + Diphosphate (R09772, EC 2.7.7.71). Catalysed by D-glycero-alpha-D-manno-heptose 1-phosphate guanylyltransferase: N565_02430.

CMP-Neu5Ac biosynthesis, bacteria, UDP-GlcNAc => CMP-Neu5Ac (module M00922, complete in this genome)
1. UDP-N-acetyl-alpha-D-glucosamine => N-Acetyl-D-mannosamine. UDP-N-acetyl-alpha-D-glucosamine + H2O <=> N-Acetyl-D-mannosamine + UDP (R00414, EC 3.2.1.183). Catalysed by UDP-N-acetylglucosamine 2-epimerase (hydrolysing): N565_01151.
2. N-Acetyl-D-mannosamine => N-Acetylneuraminate. N-Acetylneuraminate + Orthophosphate <=> N-Acetyl-D-mannosamine + Phosphoenolpyruvate + H2O (R01804, EC 2.5.1.56). Catalysed by N-acetylneuraminate synthase: N565_01150.
3. N-Acetylneuraminate <=> CMP-N-acetylneuraminate. CTP + N-Acetylneuraminate <=> Diphosphate + CMP-N-acetylneuraminate (R01117, EC 2.7.7.43). Catalysed by N-acylneuraminate cytidylyltransferase: N565_01152.

UDP-BacNAc4NAc biosynthesis, UDP-GlcNAc => UDP-BacNAc4NAc (module M01010, complete in this genome)
1. UDP-N-acetyl-alpha-D-glucosamine => UDP-2-acetamido-4-dehydro-2,6-dideoxyglucose. UDP-N-acetyl-alpha-D-glucosamine <=> UDP-2-acetamido-4-dehydro-2,6-dideoxyglucose + H2O (R10266, EC 4.2.1.135). Catalysed by UDP-N-acetylglucosamine 4,6-dehydratase: N565_01131.
2. UDP-2-acetamido-4-dehydro-2,6-dideoxyglucose => UDP-2-acetamido-4-amino-2,4,6-trideoxy-alpha-D-glucose. UDP-2-acetamido-4-amino-2,4,6-trideoxy-alpha-D-glucose + 2-Oxoglutarate <=> UDP-2-acetamido-4-dehydro-2,6-dideoxyglucose + L-Glutamate (R04529, EC 2.6.1.34). Catalysed by UDP-N-acetylbacillosamine transaminase: N565_01132.
3. UDP-2-acetamido-4-amino-2,4,6-trideoxy-alpha-D-glucose => UDP-N,N'-diacetylbacillosamine. UDP-2-acetamido-4-amino-2,4,6-trideoxy-alpha-D-glucose + Acetyl-CoA <=> UDP-N,N'-diacetylbacillosamine + CoA (R10099, EC 2.3.1.203). Catalysed by UDP-N-acetylbacillosamine N-acetyltransferase: N565_01134.

CMP-Leg5Ac7Ac biosynthesis, UDP-BacNAc4NAc => CMP-Leg5Ac7Ac (module M01011, complete in this genome)
1. UDP-N,N'-diacetylbacillosamine => 2,4-Diacetamido-2,4,6-trideoxy-D-mannopyranose. UDP-N,N'-diacetylbacillosamine + H2O <=> UDP + 2,4-Diacetamido-2,4,6-trideoxy-D-mannopyranose (R10187, EC 3.2.1.184). Catalysed by GDP/UDP-N,N'-diacetylbacillosamine 2-epimerase (hydrolysing): N565_02350.
2. 2,4-Diacetamido-2,4,6-trideoxy-D-mannopyranose => N,N'-Diacetyllegionaminate. 2,4-Diacetamido-2,4,6-trideoxy-D-mannopyranose + Phosphoenolpyruvate + H2O <=> N,N'-Diacetyllegionaminate + Orthophosphate (R10304, EC 2.5.1.101). Catalysed by N,N'-diacetyllegionaminate synthase: N565_02345.
3. N,N'-Diacetyllegionaminate => CMP-N,N'-diacetyllegionaminate. CTP + N,N'-Diacetyllegionaminate <=> CMP-N,N'-diacetyllegionaminate + Diphosphate (R10182, EC 2.7.7.82). Catalysed by CMP-N,N'-diacetyllegionaminic acid synthase: N565_02365.

UDP-Galf biosynthesis, UDP-Glc => UDP-Galf (module M01004, complete in this genome)
1. UDP-glucose <=> UDP-alpha-D-galactose (R00291, EC 5.1.3.2). Catalysed by UDP-glucose 4-epimerase: N565_01142.
2. UDP-alpha-D-galactose <=> UDP-alpha-D-galactofuranose (R00505, EC 5.4.99.9). Catalysed by UDP-galactopyranose mutase: N565_01472.

UDP-Glc biosynthesis, Glc => UDP-Glc (module M00549, partly present)
1. alpha-D-Glucose => alpha-D-Glucose 6-phosphate. Reaction R01786 or R02189. No gene is listed for this step.
2. alpha-D-Glucose 6-phosphate => D-Glucose 1-phosphate. D-Glucose 1-phosphate <=> alpha-D-Glucose 6-phosphate (R00959, EC 5.4.2.2). Catalysed by phosphomannomutase / phosphoglucomutase: N565_01444.
3. D-Glucose 1-phosphate => UDP-glucose. UTP + D-Glucose 1-phosphate <=> Diphosphate + UDP-glucose (R00289, EC 2.7.7.9). Catalysed by UTP--glucose-1-phosphate uridylyltransferase: N565_01563.

Further reactions
* N-Acetyl-D-mannosamine 6-phosphate => N-Acetylneuraminate 9-phosphate. N-Acetylneuraminate 9-phosphate + Orthophosphate <=> N-Acetyl-D-mannosamine 6-phosphate + Phosphoenolpyruvate + H2O (R04435, EC 2.5.1.56). Catalysed by N-acetylneuraminate synthase: N565_01150.
* UDP-2-acetamido-2-deoxy-alpha-D-ribo-hex-3-uluronate => UDP-2-acetamido-3-amino-2,3-dideoxy-alpha-D-glucuronate. UDP-2-acetamido-2-deoxy-alpha-D-ribo-hex-3-uluronate + L-Glutamate <=> UDP-2-acetamido-3-amino-2,3-dideoxy-alpha-D-glucuronate + 2-Oxoglutarate (R10141, EC 2.6.1.98). Catalysed by UDP-2-acetamido-2-deoxy-ribo-hexuluronate aminotransferase: N565_00540.
* D-Mannose 6-phosphate <=> D-Mannose 1-phosphate (R01818, EC 5.4.2.8). Catalysed by phosphomannomutase / phosphoglucomutase: N565_01444.
* GDP-4-dehydro-6-deoxy-D-mannose => GDP-4-amino-4,6-dideoxy-alpha-D-mannose. GDP-4-amino-4,6-dideoxy-alpha-D-mannose + 2-Oxoglutarate <=> GDP-4-dehydro-6-deoxy-D-mannose + L-Glutamate (R10460, EC 2.6.1.102). Catalysed by perosamine synthetase: N565_01376.
* dTDP-4-oxo-6-deoxy-D-glucose <=> dTDP-4-dehydro-beta-L-rhamnose (R06514, EC 5.1.3.13). Catalysed by dTDP-4-dehydrorhamnose 3,5-epimerase: N565_01468.
* UDP-glucose => UDP-glucuronate. UDP-glucose + H2O + 2 NAD+ <=> UDP-glucuronate + 2 NADH + 2 H+ (R00286, EC 1.1.1.22). Catalysed by UDPglucose 6-dehydrogenase: N565_01474.
* GDP-4-dehydro-6-deoxy-D-mannose => GDP-L-fucose. GDP-L-fucose + NADP+ <=> GDP-4-dehydro-6-deoxy-D-mannose + NADPH + H+ (R05692, EC 1.1.1.271). Catalysed by GDP-L-fucose synthase: N565_01466.
* alpha-D-Glucose 6-phosphate <=> D-Fructose 6-phosphate (R13199, EC 5.3.1.9). Catalysed by glucose-6-phosphate isomerase: N565_01562.
* UDP-L-arabinose <=> UDP-L-arabinofuranose (R09009, EC 5.4.99.9). Catalysed by UDP-galactopyranose mutase: N565_01472.

Modules complete in this genome
* CMP-KDO biosynthesis, ribulose-5P => CMP-KDO (M00063)
* ADP-LDmanHep biosynthesis, sedoheptulose-7P => ADP-LDmanHep (M00064)
* CMP-Neu5Ac biosynthesis, bacteria, UDP-GlcNAc => CMP-Neu5Ac (M00922)
* UDP-GlcNAc biosynthesis, prokaryotes, Fru-6P => UDP-GlcNAc (M00909)
* UDP-MurNAc biosynthesis, Fru-6P => UDP-MurNAc (M00995)
* GDP-DDmanHep biosynthesis, sedoheptulose-7P => GDP-DDmanHep (M01028)
* CMP-Pse5Ac7Ac biosynthesis, UDP-GlcNAc => CMP-Pse5Ac7Ac (M01007)
* UDP-BacNAc4NAc biosynthesis, UDP-GlcNAc => UDP-BacNAc4NAc (M01010)
* CMP-Leg5Ac7Ac biosynthesis, UDP-BacNAc4NAc => CMP-Leg5Ac7Ac (M01011)
* UDP-Galf biosynthesis, UDP-Glc => UDP-Galf (M01004)
